Inositol phosphate metabolism in Lacticaseibacillus paracasei
Subsystem of Lactobacillus paracasei strain IIA (Tjmoutinho/Lactobacillus), a genome-scale metabolic model of Lacticaseibacillus paracasei. It holds 6 reactions and 6 genes.
The model file names no subsystems; reactions are grouped by the subsystem or pathway that their identifiers have in BiGG, VMH, KEGG or MetaCyc, so a group may be only a fragment of its pathway.

1. 1D-myo-Inositol 1-phosphate phosphohydrolase (rxn00881_c), EC 3.1.3.25
   H2O + Inositol 1-phosphate -> Phosphate + L-Inositol  (cytosol)
   Genes: 1597__SBML_DOToSBML_DOT__peg_._460

2. ATP:1D-myo-inositol-1,3,4,6-tetrakisphosphate 5-phosphotransferase (rxn02489_c), EC 2.7.1.140
   ATP + Inositol 1,3,4,6-tetrakisphosphate <-> ADP + Inositol 1,3,4,5,6-pentakisphosphate  (cytosol)
   Genes: 1597__SBML_DOToSBML_DOT__peg_._1191 or 1597__SBML_DOToSBML_DOT__peg_._2249

3. 1D-myo-Inositol 4-phosphate phosphohydrolase (rxn00882_c), EC 3.1.3.25
   H2O + Inositol 4-phosphate -> Phosphate + L-Inositol  (cytosol)
   Genes: 1597__SBML_DOToSBML_DOT__peg_._460

4. 2,4,6/3,5-Pentahydroxycyclohexanone hydro-lyase (rxn02007_c), EC 4.2.1.44
   2-Inosose -> H2O + DKDI  (cytosol)
   Genes: 1597__SBML_DOToSBML_DOT__peg_._1691

5. 3D-(3,5/4)-Trihydroxycyclohexane-1,2-dione acylhydrolase (decyclizing) (rxn12147_c), EC 3.7.1.-, 3.7.1.22
   H2O + DKDI -> H+ + 5-Deoxy glucuronic acid  (cytosol)
   Genes: 1597__SBML_DOToSBML_DOT__peg_._1694

6. 5-Deoxy-glucuranate isomerase (rxn12146_c), EC 5.3.1.-
   5-Deoxy glucuronic acid <-> DKH  (cytosol)
   Genes: 1597__SBML_DOToSBML_DOT__peg_._1698